One subsystem of AGORA2 Escherichia coli KTE69, a genome-scale metabolic model of Escherichia coli KTE69, version 2.01: 43 reactions and 63 genes.

1. 1-Pyrroline-4-hydroxy-2-carboxylate aminohydrolase (decyclizing), EC 3.5.4.22
   1-Pyrroline-4-hydroxy-2-carboxylate + Water + proton ⇌ 2,5-Dioxopentanoate + Ammonium  (cytosol)
   Genes: A1UA_RS21355
   MetaNetX MNXR93752

2. 5-deoxyadenosine nuclosidase
   5-Deoxyadenosine + Water → 5-deoxyribose + Adenine  (cytosol)

3. Trans-aconitate methyltransferase, EC 2.1.1.144
   trans-Aconitate + S-Adenosyl-L-methionine → E-3-carboxy-2-pentenedioate 6-methyl ester + S-Adenosyl-L-homocysteine  (cytosol)
   Genes: A1UA_RS14955 or WP_001286535.1
   MetaNetX MNXR441

4. S-Adenosyl-L-methionine:[myelin-basic-protein]-arginine N-omega methyltransferase
   S-Adenosyl-L-methionine + [Myeline basic protein] L-arginine ⇌ S-Adenosyl-L-homocysteine + proton + [Myeline basic protein] N(omega)-methyl-L-arginine  (cytosol)
   Genes: WP_001572176.1

5. acetylornithine transaminase, EC 2.6.1.11
   N(2)-acetyl-L-ornithine + 2-Oxoglutarate ⇌ 2-acetamido-5-oxopentanoate + L-glutamate  (cytosol)
   Genes: 1182676.3.4815_7.peg
   MetaNetX MNXR30610

6. glutamate 5-kinase, EC 2.7.2.11
   ATP + L-glutamate → ADP + L-Glutamate 5-phosphate  (cytosol)
   Genes: 1182676.3.556.peg
   MetaNetX MNXR32778

7. Glutamate-5-semialdehyde dehydrogenase, reversible, EC 1.2.1.41
   L-Glutamate 5-phosphate + proton + Nicotinamide adenine dinucleotide phosphate - reduced ⇌ L-Glutamate 5-semialdehyde + Nicotinamide adenine dinucleotide phosphate + hydrogenphosphate  (cytosol)
   Genes: 1182676.3.557.peg
   MetaNetX MNXR2454

8. ornithine transacetylase, EC 2.3.1.35
   N(2)-acetyl-L-ornithine + L-glutamate ⇌ N-acetyl-L-glutamate(2-) + Ornithine  (cytosol)
   Genes: 1182676.3.4814_17.peg
   MetaNetX MNXR32051

9. acetylglutamate kinase, EC 2.7.2.8
   N-acetyl-L-glutamate(2-) + ATP → N-acetyl-L-gamma-glutamyl phosphate(3-) + ADP  (cytosol)
   Genes: (WP_012602482.1 or A1UA_RS02265) or (A1UA_RS02265 or WP_012602482.1)
   MetaNetX MNXR382

10. L-Arginine:glycine amidinotransferase
   4-Aminobutanoate + L-arginine ⇌ 4-Guanidinobutanoate + Ornithine  (cytosol)
   Genes: A1UA_RS23990 or A1UA_RS10270 or A1UA_RS02325 or A1UA_RS19020

11. Adenosylmethionine Decarboxylase, EC 4.1.1.50
   S-Adenosyl-L-methionine + proton → S-Adenosylmethioninamine + Carbon dioxide  (cytosol)
   Genes: A1UA_RS23420
   Rhea 15984; KEGG R00178; MetaNetX MNXR95455

12. allophanate hydrolase, EC 3.5.1.54
   Allophanate + Water + 3 proton → 2 Carbon dioxide + 2 Ammonium  (cytosol)
   Genes: A1UA_RS18425 and A1UA_RS18420
   MetaNetX MNXR81667

13. amidase, EC 3.5.1.4
   4-Guanidinobutanamide + Water → 4-Guanidinobutanoate + Ammonium  (cytosol)
   Genes: A1UA_RS22295
   MetaNetX MNXR81677

14. amidase, EC 3.5.1.4
   Water + 2-Phenylacetamide → Ammonium + phenylacetate  (cytosol)
   Genes: A1UA_RS22295
   MetaNetX MNXR81678

15. amidase, EC 3.5.1.4
   Acetamide + Water → Acetate + Ammonium  (cytosol)
   Genes: A1UA_RS22295
   MetaNetX MNXR81680

16. amidase, EC 3.5.1.4
   Acrylamide + Water → acrylate + Ammonium  (cytosol)
   Genes: A1UA_RS22295
   MetaNetX MNXR81681

17. arginine decarboxylase, EC 4.1.1.19
   L-arginine + proton → agmatinium(2+) + Carbon dioxide  (cytosol)
   Genes: A1UA_RS01410 or A1UA_RS07975 or (WP_001295380.1 or WP_000978648.1)
   MetaNetX MNXR778

18. agmatinase, EC 3.5.3.11
   agmatinium(2+) + Water → Putrescine + Urea  (cytosol)
   Genes: A1UA_RS07985 or WP_000105566.1
   MetaNetX MNXR558

19. Spermidine:putrescine 4-aminobutyltransferase
   Putrescine + Spermidine ⇌ trimethylenediaminium + Homospermidine  (cytosol)
   Genes: A1UA_RS02370 or WP_001572159.1

20. Putrescine:putrescine 4-aminobutyltransferase (ammonia-forming)
   2 Putrescine ⇌ Homospermidine + Ammonium  (cytosol)
   Genes: A1UA_RS02370 or WP_001572159.1

21. Putrescine Transaminase, EC 2.6.1.29
   2-Oxoglutarate + Putrescine → 4-Aminobutanal + L-glutamate  (cytosol)
   Genes: WP_032142886.1 or A1UA_RS06865
   MetaNetX MNXR32288

22. Arginine racemase
   L-arginine ⇌ D-arginine  (cytosol)
   Genes: A1UA_RS02825 or A1UA_RS10765

23. Arginine succinyltransferase, EC 2.3.1.109
   L-arginine + Succinyl-CoA → Coenzyme A + proton + N2-Succinyl-L-arginine  (cytosol)
   Genes: WP_001571523.1 or A1UA_RS16420
   MetaNetX MNXR879

24. Succinylarginine dihydrolase, EC 2.6.1.69
   2 Water + 2 proton + N2-Succinyl-L-arginine → Carbon dioxide + 2 Ammonium + N2-Succinyl-L-ornithine  (cytosol)
   Genes: WP_000994956.1 or A1UA_RS16430
   MetaNetX MNXR84149

25. Succinylornithine transaminase, EC 2.6.1.81
   2-Oxoglutarate + N2-Succinyl-L-ornithine → L-glutamate + N2-Succinyl-L-glutamate 5-semialdehyde  (cytosol)
   Genes: A1UA_RS16415
   MetaNetX MNXR32423

26. Succinylglutamic semialdehyde dehydrogenase, EC 1.2.1.71
   Water + Nicotinamide adenine dinucleotide + N2-Succinyl-L-glutamate 5-semialdehyde → 2 proton + Nicotinamide adenine dinucleotide - reduced + N2-Succinyl-L-glutamate  (cytosol)
   Genes: A1UA_RS16425
   MetaNetX MNXR4831

27. Succinylglutamate desuccinylase, EC 3.5.1.96
   Water + N2-Succinyl-L-glutamate → L-glutamate + Succinate  (cytosol)
   Genes: (A1UA_RS16435 or WP_000368502.1) or (WP_000368502.1 or A1UA_RS16435)
   MetaNetX MNXR32394

28. Carbamate kinase
   ATP + Carbon dioxide + Ammonium → ADP + Carbamoyl phosphate + 2 proton  (cytosol)
   Genes: A1UA_RS02955 or WP_000240546.1 or WP_000855404.1 or A1UA_RS20805

29. N-acetylornithine carbamoyltransferase, EC 2.1.3.9
   N(2)-acetyl-L-ornithine + Carbamoyl phosphate → N-Acetyl-L-citrulline + hydrogenphosphate  (cytosol)
   Genes: WP_000087280.1 or A1UA_RS08030 or WP_000098632.1 or A1UA_RS10265
   MetaNetX MNXR8742

30. Creatinine iminohydrolase
   creatinine + Water + proton ⇌ N-Methylhydantoin + Ammonium  (cytosol)
   Genes: WP_001571344.1 or A1UA_RS14010

31. L-Erythro-4-Hydroxyglutamate:2-Oxoglutarate Aminotransferase, EC 2.6.1.1
   2-Oxoglutarate + erythro-4-hydroxy-L-glutamate(1-) → 4-hydroxy-2-oxoglutarate(2-) + L-glutamate  (cytosol)
   Genes: WP_000462687.1 or A1UA_RS12130
   MetaNetX MNXR33771

32. 2-dehydro-3-deoxy-phosphogluconate aldolase, EC 4.1.2.14
   4-hydroxy-2-oxoglutarate(2-) ⇌ glyoxylate + Pyruvate  (cytosol)
   Genes: (A1UA_RS15920 and (A1UA_RS15920 or A1UA_RS08020)) or (A1UA_RS08020 or A1UA_RS15920)
   MetaNetX MNXR1487

33. gamma-glutamyl-gamma aminobutyric acid dehydrogenase, EC 1.2.1.-
   gamma-glutamyl-gamma-butyraldehyde + Water + Nicotinamide adenine dinucleotide phosphate ⇌ gamma-glutamyl-gamma aminobutyric acid + 2 proton + Nicotinamide adenine dinucleotide phosphate - reduced  (cytosol)
   Genes: A1UA_RS14150 or (WP_000799956.1 or WP_001289165.1 or A1UA_RS05185)
   MetaNetX MNXR2598

34. Gamma-glutamyl-gamma aminobutyric acid dehydrogenase, NAD, EC 1.2.1.-
   gamma-glutamyl-gamma-butyraldehyde + Water + Nicotinamide adenine dinucleotide ⇌ gamma-glutamyl-gamma aminobutyric acid + 2 proton + Nicotinamide adenine dinucleotide - reduced  (cytosol)
   Genes: A1UA_RS14150 or (A1UA_RS05185 or WP_001289165.1 or WP_000799956.1)
   MetaNetX MNXR85589

35. methylthioadenosine nucleosidase, EC 3.2.2.16
   5-Methylthioadenosine + Water → 5-Methylthio-D-ribose + Adenine  (cytosol)
   Genes: A1UA_RS23215 and A1UA_RS23215
   MetaNetX MNXR3638

36. L-ProlineNADP+ 5-oxidoreductase, EC 1.5.1.2
   Nicotinamide adenine dinucleotide phosphate + L-proline ⇌ 1-Pyrroline-5-carboxylate + 2 proton + Nicotinamide adenine dinucleotide phosphate - reduced  (cytosol)
   Genes: A1UA_RS21505 or WP_001571012.1
   MetaNetX MNXR7299

37. L-ProlineNAD+ 5-Oxidoreductase, EC 1.5.1.2, 1.5.99.8
   Nicotinamide adenine dinucleotide + L-proline → 1-Pyrroline-5-carboxylate + 2 proton + Nicotinamide adenine dinucleotide - reduced  (cytosol)
   Genes: A1UA_RS21505 or WP_001571012.1
   Rhea 14108; KEGG R01248; MetaNetX MNXR102303

38. Proline Dehydrogenase, EC 1.5.-.-, 1.5.99.8
   Flavin adenine dinucleotide oxidized + L-proline → 1-Pyrroline-5-carboxylate + Flavin adenine dinucleotide reduced + proton  (cytosol)
   Genes: A1UA_RS12520
   KEGG R10507; MetaNetX MNXR103187

39. Proline dehydrogenase (trans-4-Hydroxy-L-proline), EC 1.5.99.8
   trans-4-hydroxy-L-proline + Flavin adenine dinucleotide oxidized ⇌ L-1-Pyrroline-3-hydroxy-5-carboxylate + Flavin adenine dinucleotide reduced + proton  (cytosol)
   Genes: A1UA_RS12520
   MetaNetX MNXR85051

40. Glutathionylspermidine amidase, EC 3.5.1.78
   Glutathionylspermidine + Water → Reduced glutathione + Spermidine  (cytosol)
   Genes: A1UA_RS07305
   MetaNetX MNXR2822

41. Glutathionylspermidine synthetase, EC 6.3.1.8
   ATP + Reduced glutathione + Spermidine → ADP + Glutathionylspermidine + proton + hydrogenphosphate  (cytosol)
   Genes: A1UA_RS07305
   MetaNetX MNXR2823

42. Spermidine acetyltransferase, EC 2.3.1.57
   Acetyl-CoA + Spermidine → N(1)-acetylspermidinium(2+) + Coenzyme A + proton  (cytosol)
   Genes: WP_001138584.1 or A1UA_RS17465
   MetaNetX MNXR104491

43. Spermidine acetyltransferase (N8), EC 2.3.1.57, 2.6.1.29
   Acetyl-CoA + Spermidine → Coenzyme A + proton + N(8)-acetylspermidinium(2+)  (cytosol)
   Genes: A1UA_RS17465 or WP_001138584.1
   MetaNetX MNXR104492

Subsystem: Arginine and proline metabolism